Fluorobenzoate degradation in Escherichia coli DEC7C
Subsystem of AGORA2 Escherichia coli DEC7C, a genome-scale metabolic model of Escherichia coli DEC7C, version 2.01. It holds 3 reactions and 1 gene.

- 3-Fluorocyclohexadiene-cis,cis-1,2-diol-1-carboxylate + NAD+ => 3-Fluorocatechol + CO2 + NADH in the cytosol. 3-fluorocyclohexadiene-cis,cis-1,2-diol-1-carboxylate:NAD+oxidoreductase (decarboxylating), encoded by WP_000347664.1.
- 4-Fluorocyclohexadiene-cis,cis-1,2-diol-1-carboxylate + NAD+ <=> 4-Fluorocatechol + CO2 + NADH in the cytosol. 4-fluorocyclohexadiene-cis,cis-1,2-diol-1-carboxylate:NAD+oxidoreductase (decarboxylating), encoded by WP_000347664.1.
- 5-Fluorocyclohexadiene-cis,cis-1,2-diol-1-carboxylate + NAD+ <=> 4-Fluorocatechol + CO2 + NADH in the cytosol. 5-Fluorocyclohexadiene-cis,cis-1,2-diol-1-carboxylate:NAD+oxidoreductase (decarboxylating), encoded by WP_000347664.1.